# Biosynthesis of secondary metabolites - Mannheimia haemolytica 89010807N (part 1 of 2)
KEGG pathway mhaq01110
Organism: Mannheimia haemolytica 89010807N (Prokaryotes > Bacteria > other Gammaproteobacteria > Mannheimia)
Projected from a reference pathway through KEGG orthologs, so not all of it need apply to this organism.
Class: Pathway map

[Valine/isoleucine biosynthesis, pyruvate => valine / 2-oxobutanoate => isoleucine (module M00019, complete in this genome)]
(1) Pyruvate <=> (S)-2-Acetolactate. (S)-2-Acetolactate + CO2 <=> 2 Pyruvate (R00226, EC 2.2.1.6). Catalysed by acetolactate synthase I/II/III large subunit: WC39_07145, WC39_11065; acetolactate synthase I/III small subunit: ilvH (WC39_07150); acetolactate synthase II small subunit: WC39_11070.
(2) (S)-2-Acetolactate <=> 3-Hydroxy-3-methyl-2-oxobutanoic acid (R05071, EC 1.1.1.86). Catalysed by ketol-acid reductoisomerase: WC39_11970.
(3) 3-Hydroxy-3-methyl-2-oxobutanoic acid <=> (R)-2,3-Dihydroxy-3-methylbutanoate. (R)-2,3-Dihydroxy-3-methylbutanoate + NADP+ <=> 3-Hydroxy-3-methyl-2-oxobutanoic acid + NADPH + H+ (R04440, EC 1.1.1.86). Catalysed by ketol-acid reductoisomerase: WC39_11970.
* Alternative to steps 2-3: (S)-2-Acetolactate => (R)-2,3-Dihydroxy-3-methylbutanoate. (R)-2,3-Dihydroxy-3-methylbutanoate + NADP+ <=> (S)-2-Acetolactate + NADPH + H+ (R04439, EC 1.1.1.86). Catalysed by ketol-acid reductoisomerase: WC39_11970.
(4) (R)-2,3-Dihydroxy-3-methylbutanoate <=> 3-Methyl-2-oxobutanoic acid. (R)-2,3-Dihydroxy-3-methylbutanoate <=> 3-Methyl-2-oxobutanoic acid + H2O (R04441, EC 4.2.1.9). Catalysed by dihydroxy-acid dehydratase: WC39_09895.
(5) 3-Methyl-2-oxobutanoic acid <=> L-Valine. L-Valine + 2-Oxoglutarate <=> 3-Methyl-2-oxobutanoic acid + L-Glutamate (R01214, EC 2.6.1.42). Catalysed by branched-chain amino acid aminotransferase: WC39_03670.
(6) New starting compound: 2-Oxobutanoate <=> (S)-2-Aceto-2-hydroxybutanoate. Pyruvate + 2-Oxobutanoate <=> (S)-2-Aceto-2-hydroxybutanoate + CO2 (R08648, EC 2.2.1.6). Catalysed by acetolactate synthase I/II/III large subunit: WC39_07145, WC39_11065; acetolactate synthase I/III small subunit: ilvH; acetolactate synthase II small subunit: WC39_11070.
(7) (S)-2-Aceto-2-hydroxybutanoate <=> (R)-3-Hydroxy-3-methyl-2-oxopentanoate (R05069, EC 1.1.1.86). Catalysed by ketol-acid reductoisomerase: WC39_11970.
(8) (R)-3-Hydroxy-3-methyl-2-oxopentanoate <=> (R)-2,3-Dihydroxy-3-methylpentanoate. (R)-2,3-Dihydroxy-3-methylpentanoate + NADP+ <=> (R)-3-Hydroxy-3-methyl-2-oxopentanoate + NADPH + H+ (R05068, EC 1.1.1.86). Catalysed by ketol-acid reductoisomerase: WC39_11970.
(9) (R)-2,3-Dihydroxy-3-methylpentanoate <=> (S)-3-Methyl-2-oxopentanoic acid. (R)-2,3-Dihydroxy-3-methylpentanoate <=> (S)-3-Methyl-2-oxopentanoic acid + H2O (R05070, EC 4.2.1.9). Catalysed by dihydroxy-acid dehydratase: WC39_09895.
(10) (S)-3-Methyl-2-oxopentanoic acid <=> L-Isoleucine. L-Isoleucine + 2-Oxoglutarate <=> (S)-3-Methyl-2-oxopentanoic acid + L-Glutamate (R02199, EC 2.6.1.42). Catalysed by branched-chain amino acid aminotransferase: WC39_03670.

[Histidine biosynthesis, PRPP => histidine (module M00026, complete in this genome)]
(1) 5-Phospho-alpha-D-ribose 1-diphosphate <=> 1-(5-Phospho-D-ribosyl)-ATP. 1-(5-Phospho-D-ribosyl)-ATP + Diphosphate <=> ATP + 5-Phospho-alpha-D-ribose 1-diphosphate (R01071, EC 2.4.2.17). Catalysed by ATP phosphoribosyltransferase: hisG (WC39_11960).
(2) 1-(5-Phospho-D-ribosyl)-ATP <=> Phosphoribosyl-AMP. 1-(5-Phospho-D-ribosyl)-ATP + H2O <=> Phosphoribosyl-AMP + Diphosphate (R04035, EC 3.6.1.31). Catalysed by phosphoribosyl-AMP cyclohydrolase / phosphoribosyl-ATP pyrophosphohydrolase: WC39_02350.
(3) Phosphoribosyl-AMP <=> 5-(5-Phospho-D-ribosylaminoformimino)-1-(5-phosphoribosyl)-imidazole-4-carboxamide. Phosphoribosyl-AMP + H2O <=> 5-(5-Phospho-D-ribosylaminoformimino)-1-(5-phosphoribosyl)-imidazole-4-carboxamide (R04037, EC 3.5.4.19). Catalysed by phosphoribosyl-AMP cyclohydrolase / phosphoribosyl-ATP pyrophosphohydrolase: WC39_02350.
(4) 5-(5-Phospho-D-ribosylaminoformimino)-1-(5-phosphoribosyl)-imidazole-4-carboxamide <=> N-(5'-Phospho-D-1'-ribulosylformimino)-5-amino-1-(5''-phospho-D-ribosyl)-4-imidazolecarboxamide (R04640, EC 5.3.1.16). Catalysed by phosphoribosylformimino-5-aminoimidazole carboxamide ribotide isomerase: WC39_02335.
(5) N-(5'-Phospho-D-1'-ribulosylformimino)-5-amino-1-(5''-phospho-D-ribosyl)-4-imidazolecarboxamide <=> D-erythro-1-(Imidazol-4-yl)glycerol 3-phosphate. N-(5'-Phospho-D-1'-ribulosylformimino)-5-amino-1-(5''-phospho-D-ribosyl)-4-imidazolecarboxamide + L-Glutamine <=> D-erythro-1-(Imidazol-4-yl)glycerol 3-phosphate + 1-(5'-Phosphoribosyl)-5-amino-4-imidazolecarboxamide + L-Glutamate (R04558, EC 4.3.2.10). Catalysed by imidazole glycerol-phosphate synthase subunit HisF: WC39_02340; imidazole glycerol-phosphate synthase subunit HisH: WC39_02325.
(6) D-erythro-1-(Imidazol-4-yl)glycerol 3-phosphate <=> 3-(Imidazol-4-yl)-2-oxopropyl phosphate. D-erythro-1-(Imidazol-4-yl)glycerol 3-phosphate <=> 3-(Imidazol-4-yl)-2-oxopropyl phosphate + H2O (R03457, EC 4.2.1.19). Catalysed by imidazoleglycerol-phosphate dehydratase / histidinol-phosphatase: WC39_02310.
(7) 3-(Imidazol-4-yl)-2-oxopropyl phosphate <=> L-Histidinol phosphate. L-Histidinol phosphate + 2-Oxoglutarate <=> 3-(Imidazol-4-yl)-2-oxopropyl phosphate + L-Glutamate (R03243, EC 2.6.1.9). Catalysed by histidinol-phosphate aminotransferase: WC39_02305, WC39_07785.
(8) L-Histidinol phosphate <=> L-Histidinol. L-Histidinol phosphate + H2O <=> L-Histidinol + Orthophosphate (R03013, EC 3.1.3.15). Catalysed by imidazoleglycerol-phosphate dehydratase / histidinol-phosphatase: WC39_02310.
(9) L-Histidinol <=> L-Histidinal. L-Histidinol + NAD+ <=> L-Histidinal + NADH + H+ (R03012, EC 1.1.1.23). Catalysed by histidinol dehydrogenase: hisD (WC39_11955).
(10) L-Histidinal <=> L-Histidine. L-Histidinal + H2O + NAD+ <=> L-Histidine + NADH + H+ (R01163, EC 1.1.1.23). Catalysed by histidinol dehydrogenase: hisD.

[Heme biosynthesis, plants and bacteria, glutamate => heme (module M00121, complete in this genome)]
(1) L-Glutamate <=> L-Glutamyl-tRNA(Glu). tRNA(Glu) + L-Glutamate + ATP <=> L-Glutamyl-tRNA(Glu) + Diphosphate + AMP (R05578, EC 6.1.1.17). Catalysed by glutamyl-tRNA synthetase: WC39_02495.
(2) L-Glutamyl-tRNA(Glu) <=> (S)-4-Amino-5-oxopentanoate. L-Glutamyl-tRNA(Glu) + NADPH + H+ <=> (S)-4-Amino-5-oxopentanoate + tRNA(Glu) + NADP+ (R04109, EC 1.2.1.70). Catalysed by glutamyl-tRNA reductase: hemA (WC39_09420).
(3) (S)-4-Amino-5-oxopentanoate <=> 5-Aminolevulinate. 5-Aminolevulinate <=> (S)-4-Amino-5-oxopentanoate (R02272, EC 5.4.3.8). Catalysed by glutamate-1-semialdehyde 2,1-aminomutase: WC39_01245.
(4) 5-Aminolevulinate <=> Porphobilinogen. 2 5-Aminolevulinate <=> Porphobilinogen + 2 H2O (R00036, EC 4.2.1.24). Catalysed by porphobilinogen synthase: WC39_01975.
(5) Porphobilinogen <=> Hydroxymethylbilane. 4 Porphobilinogen + H2O <=> Hydroxymethylbilane + 4 Ammonia (R00084, EC 2.5.1.61). Catalysed by hydroxymethylbilane synthase: WC39_04255.
(6) Hydroxymethylbilane <=> Uroporphyrinogen III. Hydroxymethylbilane <=> Uroporphyrinogen III + H2O (R03165, EC 4.2.1.75). Catalysed by uroporphyrinogen-III synthase: WC39_04260.
(7) Uroporphyrinogen III <=> Coproporphyrinogen III. Uroporphyrinogen III <=> Coproporphyrinogen III + 4 CO2 (R03197, EC 4.1.1.37). Catalysed by uroporphyrinogen decarboxylase: hemE (WC39_02645).
(8) Coproporphyrinogen III <=> Protoporphyrinogen IX. Coproporphyrinogen III + 2 S-Adenosyl-L-methionine <=> Protoporphyrinogen IX + 2 CO2 + 2 L-Methionine + 2 5'-Deoxyadenosine (R06895, EC 1.3.98.3). Catalysed by oxygen-independent coproporphyrinogen III oxidase: WC39_04955.
(9) Protoporphyrinogen IX <=> Protoporphyrin. Protoporphyrinogen IX + 3 Quinone <=> Protoporphyrin + 3 Hydroquinone (R09489, EC 1.3.5.3). Catalysed by menaquinone-dependent protoporphyrinogen oxidase: WC39_00680.
(10) Protoporphyrin <=> Heme. Protoporphyrin + Fe2+ <=> Heme + 2 H+ (R00310, EC 4.98.1.1). Catalysed by protoporphyrin/coproporphyrin ferrochelatase: hemH (WC39_11770).

[Menaquinone biosynthesis, chorismate (+ polyprenyl-PP) => menaquinol (module M00116, complete in this genome)]
(1) Chorismate <=> Isochorismate (R01717, EC 5.4.4.2). Catalysed by menaquinone-specific isochorismate synthase: WC39_03980.
(2) Isochorismate <=> 2-Succinyl-5-enolpyruvyl-6-hydroxy-3-cyclohexene-1-carboxylate. Isochorismate + 2-Oxoglutarate <=> 2-Succinyl-5-enolpyruvyl-6-hydroxy-3-cyclohexene-1-carboxylate + CO2 (R08165, EC 2.2.1.9). Catalysed by 2-succinyl-5-enolpyruvyl-6-hydroxy-3-cyclohexene-1-carboxylate synthase: WC39_12415.
(3) 2-Succinyl-5-enolpyruvyl-6-hydroxy-3-cyclohexene-1-carboxylate <=> (1R,6R)-6-Hydroxy-2-succinylcyclohexa-2,4-diene-1-carboxylate. 2-Succinyl-5-enolpyruvyl-6-hydroxy-3-cyclohexene-1-carboxylate <=> (1R,6R)-6-Hydroxy-2-succinylcyclohexa-2,4-diene-1-carboxylate + Pyruvate (R08166, EC 4.2.99.20). Catalysed by 2-succinyl-6-hydroxy-2,4-cyclohexadiene-1-carboxylate synthase: WC39_12420.
(4) (1R,6R)-6-Hydroxy-2-succinylcyclohexa-2,4-diene-1-carboxylate <=> 2-Succinylbenzoate. 2-Succinylbenzoate + H2O <=> (1R,6R)-6-Hydroxy-2-succinylcyclohexa-2,4-diene-1-carboxylate (R04031, EC 4.2.1.113). Catalysed by o-succinylbenzoate synthase: WC39_09760.
(5) 2-Succinylbenzoate <=> 2-Succinylbenzoyl-CoA. ATP + 2-Succinylbenzoate + CoA <=> AMP + Diphosphate + 2-Succinylbenzoyl-CoA (R04030, EC 6.2.1.26). Catalysed by o-succinylbenzoate---CoA ligase: WC39_08505.
(6) 2-Succinylbenzoyl-CoA <=> 1,4-Dihydroxy-2-naphthoyl-CoA. 2-Succinylbenzoyl-CoA <=> 1,4-Dihydroxy-2-naphthoyl-CoA + H2O (R07263, EC 4.1.3.36). Catalysed by naphthoate synthase: WC39_01920.
(7) 1,4-Dihydroxy-2-naphthoyl-CoA <=> 1,4-Dihydroxy-2-naphthoate. 1,4-Dihydroxy-2-naphthoyl-CoA + H2O <=> 1,4-Dihydroxy-2-naphthoate + CoA (R07262, EC 3.1.2.28). Catalysed by 1,4-dihydroxy-2-naphthoyl-CoA hydrolase: WC39_01015.
(8) 1,4-Dihydroxy-2-naphthoate + all-trans-Polyprenyl diphosphate <=> Demethylmenaquinol. all-trans-Polyprenyl diphosphate + 1,4-Dihydroxy-2-naphthoate <=> Demethylmenaquinol + Diphosphate + CO2 (R10757, EC 2.5.1.74). Catalysed by 1,4-dihydroxy-2-naphthoate polyprenyltransferase: WC39_11675.
(9) Demethylmenaquinol <=> Menaquinol. Demethylmenaquinol + S-Adenosyl-L-methionine <=> Menaquinol + S-Adenosyl-L-homocysteine (R09736, EC 2.1.1.163). Catalysed by demethylmenaquinone methyltransferase / 2-methoxy-6-polyprenyl-1,4-benzoquinol methylase: ubiE (WC39_01940).

[Ubiquinone biosynthesis, prokaryotes, chorismate (+ polyprenyl-PP) => ubiquinol (module M00117, complete in this genome)]
(1) Chorismate <=> 4-Hydroxybenzoate. 4-Hydroxybenzoate + Pyruvate <=> Chorismate (R01302, EC 4.1.3.40). Catalysed by chorismate lyase: WC39_00430.
(2) 4-Hydroxybenzoate + all-trans-Polyprenyl diphosphate <=> 4-Hydroxy-3-polyprenylbenzoate. all-trans-Polyprenyl diphosphate + 4-Hydroxybenzoate <=> 4-Hydroxy-3-polyprenylbenzoate + Diphosphate (R05000, EC 2.5.1.39). Catalysed by 4-hydroxybenzoate polyprenyltransferase: ubiA (WC39_05150).
(3) 4-Hydroxy-3-polyprenylbenzoate <=> 2-Polyprenylphenol. 2-Polyprenylphenol + CO2 <=> 4-Hydroxy-3-polyprenylbenzoate (R04985, EC 4.1.1.98). Catalysed by 4-hydroxy-3-polyprenylbenzoate decarboxylase: WC39_02610; flavin prenyltransferase: WC39_07585.
(4) 2-Polyprenylphenol <=> 2-Polyprenyl-6-hydroxyphenol. 2-Polyprenylphenol + NADPH + H+ + Oxygen <=> 2-Polyprenyl-6-hydroxyphenol + NADP+ + H2O (R08768, EC 1.14.13.240). Catalysed by 2-polyprenylphenol 6-hydroxylase: WC39_03360.
(5) 2-Polyprenyl-6-hydroxyphenol <=> 2-Polyprenyl-6-methoxyphenol. 2-Polyprenyl-6-hydroxyphenol + S-Adenosyl-L-methionine <=> 2-Polyprenyl-6-methoxyphenol + S-Adenosyl-L-homocysteine (R08769, EC 2.1.1.222). Catalysed by 2-polyprenyl-6-hydroxyphenyl methylase / 3-demethylubiquinone-9 3-methyltransferase: WC39_10185.
(6) 2-Polyprenyl-6-methoxyphenol <=> 2-Methoxy-6-all-trans-polyprenyl-1,4-benzoquinol. 2-Polyprenyl-6-methoxyphenol + Oxygen <=> 2-Methoxy-6-all-trans-polyprenyl-1,4-benzoquinol + H2O (R12658, EC 1.14.13.-). Catalysed by 2-octaprenyl-6-methoxyphenol hydroxylase: WC39_09985.
(7) 2-Methoxy-6-all-trans-polyprenyl-1,4-benzoquinol <=> 5-Methoxy-2-methyl-3-(all-trans-polyprenyl)benzene-1,4-diol. S-Adenosyl-L-methionine + 2-Methoxy-6-all-trans-polyprenyl-1,4-benzoquinol <=> S-Adenosyl-L-homocysteine + 5-Methoxy-2-methyl-3-(all-trans-polyprenyl)benzene-1,4-diol (R09737, EC 2.1.1.201). Catalysed by demethylmenaquinone methyltransferase / 2-methoxy-6-polyprenyl-1,4-benzoquinol methylase: ubiE.
(8) 5-Methoxy-2-methyl-3-(all-trans-polyprenyl)benzene-1,4-diol <=> 3-Demethylubiquinol. 5-Methoxy-2-methyl-3-(all-trans-polyprenyl)benzene-1,4-diol + Reduced acceptor + Oxygen <=> 3-Demethylubiquinol + Acceptor + H2O (R12067, EC 1.14.99.60). Catalysed by 3-demethoxyubiquinol 3-hydroxylase: ubiF (WC39_12750).
(9) 3-Demethylubiquinol <=> Ubiquinol. S-Adenosyl-L-methionine + 3-Demethylubiquinol <=> S-Adenosyl-L-homocysteine + Ubiquinol (R12657, EC 2.1.1.64). Catalysed by 2-polyprenyl-6-hydroxyphenyl methylase / 3-demethylubiquinone-9 3-methyltransferase: WC39_10185.

[Shikimate pathway, phosphoenolpyruvate + erythrose-4P => chorismate (module M00022, complete in this genome)]
(1) Phosphoenolpyruvate + D-Erythrose 4-phosphate <=> 2-Dehydro-3-deoxy-D-arabino-heptonate 7-phosphate. Phosphoenolpyruvate + D-Erythrose 4-phosphate + H2O <=> 2-Dehydro-3-deoxy-D-arabino-heptonate 7-phosphate + Orthophosphate (R01826, EC 2.5.1.54). Catalysed by 3-deoxy-7-phosphoheptulonate synthase: WC39_03640, WC39_07230.
(2) 2-Dehydro-3-deoxy-D-arabino-heptonate 7-phosphate <=> 3-Dehydroquinate. 2-Dehydro-3-deoxy-D-arabino-heptonate 7-phosphate <=> 3-Dehydroquinate + Orthophosphate (R03083, EC 4.2.3.4). Catalysed by 3-dehydroquinate synthase: WC39_03785.
(3) 3-Dehydroquinate <=> 3-Dehydroshikimate. 3-Dehydroquinate <=> 3-Dehydroshikimate + H2O (R03084, EC 4.2.1.10). Catalysed by 3-dehydroquinate dehydratase II: WC39_12780.
(4) 3-Dehydroshikimate <=> Shikimate. Shikimate + NADP+ <=> 3-Dehydroshikimate + NADPH + H+ (R02413, EC 1.1.1.25). Catalysed by shikimate dehydrogenase: WC39_03055.
(5) Shikimate <=> Shikimate 3-phosphate. ATP + Shikimate <=> ADP + Shikimate 3-phosphate (R02412, EC 2.7.1.71). Catalysed by shikimate kinase: aroK (WC39_03780).
(6) Shikimate 3-phosphate <=> 5-O-(1-Carboxyvinyl)-3-phosphoshikimate. Phosphoenolpyruvate + Shikimate 3-phosphate <=> Orthophosphate + 5-O-(1-Carboxyvinyl)-3-phosphoshikimate (R03460, EC 2.5.1.19). Catalysed by 3-phosphoshikimate 1-carboxyvinyltransferase: WC39_07780.
(7) 5-O-(1-Carboxyvinyl)-3-phosphoshikimate <=> Chorismate. 5-O-(1-Carboxyvinyl)-3-phosphoshikimate <=> Chorismate + Orthophosphate (R01714, EC 4.2.3.5). Catalysed by chorismate synthase: WC39_08515.

[Tryptophan biosynthesis, chorismate => tryptophan (module M00023, complete in this genome)]
(1) Chorismate <=> Anthranilate. Chorismate + Ammonia <=> Anthranilate + Pyruvate + H2O (R00985, EC 4.1.3.27). Catalysed by anthranilate synthase component I: WC39_10455; anthranilate synthase component II: WC39_10460. Alternatively: Chorismate + L-Glutamine <=> Anthranilate + Pyruvate + L-Glutamate (R00986, EC 4.1.3.27). Catalysed by anthranilate synthase component I: WC39_10455; anthranilate synthase component II: WC39_10460.
(2) Anthranilate <=> N-(5-Phospho-D-ribosyl)anthranilate. N-(5-Phospho-D-ribosyl)anthranilate + Diphosphate <=> Anthranilate + 5-Phospho-alpha-D-ribose 1-diphosphate (R01073, EC 2.4.2.18). Catalysed by anthranilate phosphoribosyltransferase: WC39_10470.
(3) N-(5-Phospho-D-ribosyl)anthranilate <=> 1-(2-Carboxyphenylamino)-1-deoxy-D-ribulose 5-phosphate (R03509, EC 5.3.1.24). Catalysed by indole-3-glycerol phosphate synthase / phosphoribosylanthranilate isomerase: WC39_08730.
(4) 1-(2-Carboxyphenylamino)-1-deoxy-D-ribulose 5-phosphate <=> Indoleglycerol phosphate. 1-(2-Carboxyphenylamino)-1-deoxy-D-ribulose 5-phosphate <=> Indoleglycerol phosphate + CO2 + H2O (R03508, EC 4.1.1.48). Catalysed by indole-3-glycerol phosphate synthase / phosphoribosylanthranilate isomerase: WC39_08730.
(5) Indoleglycerol phosphate <=> L-Tryptophan. L-Serine + Indoleglycerol phosphate <=> L-Tryptophan + D-Glyceraldehyde 3-phosphate + H2O (R02722, EC 4.2.1.20). Catalysed by tryptophan synthase alpha chain: WC39_05690; tryptophan synthase beta chain: WC39_05695.

[Threonine biosynthesis, aspartate => homoserine => threonine (module M00018, complete in this genome)]
(1) L-Aspartate <=> 4-Phospho-L-aspartate. ATP + L-Aspartate <=> ADP + 4-Phospho-L-aspartate (R00480, EC 2.7.2.4). Catalysed by aspartate kinase: WC39_06765; bifunctional aspartokinase / homoserine dehydrogenase 1: thrA (WC39_03885).
(2) 4-Phospho-L-aspartate <=> L-Aspartate 4-semialdehyde. L-Aspartate 4-semialdehyde + Orthophosphate + NADP+ <=> 4-Phospho-L-aspartate + NADPH + H+ (R02291, EC 1.2.1.11). Catalysed by aspartate-semialdehyde dehydrogenase: WC39_08560.
(3) L-Aspartate 4-semialdehyde <=> L-Homoserine. L-Homoserine + NAD+ <=> L-Aspartate 4-semialdehyde + NADH + H+ (R01773, EC 1.1.1.3). Catalysed by bifunctional aspartokinase / homoserine dehydrogenase 1: thrA. Alternatively: L-Homoserine + NADP+ <=> L-Aspartate 4-semialdehyde + NADPH + H+ (R01775, EC 1.1.1.3). Catalysed by bifunctional aspartokinase / homoserine dehydrogenase 1: thrA.
(4) L-Homoserine <=> O-Phospho-L-homoserine. ATP + L-Homoserine <=> ADP + O-Phospho-L-homoserine (R01771, EC 2.7.1.39). Catalysed by homoserine kinase: WC39_03880.
(5) O-Phospho-L-homoserine <=> L-Threonine. O-Phospho-L-homoserine + H2O <=> L-Threonine + Orthophosphate (R01466, EC 4.2.3.1). Catalysed by threonine synthase: WC39_12000.

[Leucine biosynthesis, 2-oxoisovalerate => 2-oxoisocaproate (module M00432, complete in this genome)]
(1) 3-Methyl-2-oxobutanoic acid + Acetyl-CoA <=> alpha-Isopropylmalate. alpha-Isopropylmalate + CoA <=> Acetyl-CoA + 3-Methyl-2-oxobutanoic acid + H2O (R01213, EC 2.3.3.13). Catalysed by 2-isopropylmalate synthase: WC39_09480.
(2) alpha-Isopropylmalate <=> (2R,3S)-3-Isopropylmalate. alpha-Isopropylmalate <=> 2-Isopropylmaleate + H2O (R03968, EC 4.2.1.33). Catalysed by 3-isopropylmalate/(R)-2-methylmalate dehydratase large subunit: WC39_11275; 3-isopropylmalate/(R)-2-methylmalate dehydratase small subunit: leuD (WC39_11280). Then: (2R,3S)-3-Isopropylmalate <=> 2-Isopropylmaleate + H2O (R04001, EC 4.2.1.33). Catalysed by 3-isopropylmalate/(R)-2-methylmalate dehydratase large subunit: WC39_11275; 3-isopropylmalate/(R)-2-methylmalate dehydratase small subunit: leuD.
(3) (2R,3S)-3-Isopropylmalate => 4-Methyl-2-oxopentanoate. (2R,3S)-3-Isopropylmalate + NAD+ <=> (2S)-2-Isopropyl-3-oxosuccinate + NADH + H+ (R04426, EC 1.1.1.85). Catalysed by 3-isopropylmalate dehydrogenase: WC39_06160. Then: 4-Methyl-2-oxopentanoate + CO2 <=> (2S)-2-Isopropyl-3-oxosuccinate (R01652). Non-enzymatic.

[Cysteine biosynthesis, serine => cysteine (module M00021, complete in this genome)]
(1) L-Serine <=> O-Acetyl-L-serine. L-Serine + Acetyl-CoA <=> O-Acetyl-L-serine + CoA (R00586, EC 2.3.1.30). Catalysed by serine O-acetyltransferase: WC39_02205.
(2) O-Acetyl-L-serine + Hydrogen sulfide <=> L-Cysteine. O-Acetyl-L-serine + Hydrogen sulfide <=> L-Cysteine + Acetate (R00897, EC 2.5.1.47). Catalysed by cysteine synthase: WC39_04170.

[Riboflavin biosynthesis, plants and bacteria, GTP => riboflavin/FMN/FAD (module M00125, partly present)]
(1) GTP <=> 2,5-Diamino-6-(5-phospho-D-ribosylamino)pyrimidin-4(3H)-one. GTP + 4 H2O <=> Formate + 2,5-Diamino-6-(5-phospho-D-ribosylamino)pyrimidin-4(3H)-one + 2 Orthophosphate (R00425, EC 3.5.4.25). Catalysed by 3,4-dihydroxy 2-butanone 4-phosphate synthase / GTP cyclohydrolase II: WC39_09620.
(2) 2,5-Diamino-6-(5-phospho-D-ribosylamino)pyrimidin-4(3H)-one <=> 5-Amino-6-(5'-phosphoribosylamino)uracil. 2,5-Diamino-6-(5-phospho-D-ribosylamino)pyrimidin-4(3H)-one + H2O <=> 5-Amino-6-(5'-phosphoribosylamino)uracil + Ammonia (R03459, EC 3.5.4.26). Catalysed by diaminohydroxyphosphoribosylaminopyrimidine deaminase / 5-amino-6-(5-phosphoribosylamino)uracil reductase: WC39_09630.
(3) 5-Amino-6-(5'-phosphoribosylamino)uracil <=> 5-Amino-6-(5'-phospho-D-ribitylamino)uracil. 5-Amino-6-(5'-phospho-D-ribitylamino)uracil + NADP+ <=> 5-Amino-6-(5'-phosphoribosylamino)uracil + NADPH + H+ (R03458, EC 1.1.1.193). Catalysed by diaminohydroxyphosphoribosylaminopyrimidine deaminase / 5-amino-6-(5-phosphoribosylamino)uracil reductase: WC39_09630.
(4) 5-Amino-6-(5'-phospho-D-ribitylamino)uracil <=> 5-Amino-6-(1-D-ribitylamino)uracil. Reaction R07280. No gene is listed for this step.
(5) New starting compound: D-Ribulose 5-phosphate <=> L-3,4-Dihydroxybutan-2-one 4-phosphate. D-Ribulose 5-phosphate <=> L-3,4-Dihydroxybutan-2-one 4-phosphate + Formate (R07281, EC 4.1.99.12). Catalysed by 3,4-dihydroxy 2-butanone 4-phosphate synthase / GTP cyclohydrolase II: WC39_09620.
(6) 5-Amino-6-(1-D-ribitylamino)uracil + L-3,4-Dihydroxybutan-2-one 4-phosphate <=> 6,7-Dimethyl-8-(D-ribityl)lumazine. 5-Amino-6-(1-D-ribitylamino)uracil + L-3,4-Dihydroxybutan-2-one 4-phosphate <=> 6,7-Dimethyl-8-(D-ribityl)lumazine + 2 H2O + Orthophosphate (R04457, EC 2.5.1.78). Catalysed by 6,7-dimethyl-8-ribityllumazine synthase: WC39_09615.
(7) 6,7-Dimethyl-8-(D-ribityl)lumazine <=> Riboflavin. 2 6,7-Dimethyl-8-(D-ribityl)lumazine <=> Riboflavin + 5-Amino-6-(1-D-ribitylamino)uracil (R00066, EC 2.5.1.9). Catalysed by riboflavin synthase: WC39_09625.
(8) Riboflavin <=> FMN. ATP + Riboflavin <=> ADP + FMN (R00549, EC 2.7.1.26). Catalysed by riboflavin kinase / FMN adenylyltransferase: WC39_11610.
(9) FMN <=> FAD. ATP + FMN <=> Diphosphate + FAD (R00161, EC 2.7.7.2). Catalysed by riboflavin kinase / FMN adenylyltransferase: WC39_11610.

[C5 isoprenoid biosynthesis, non-mevalonate pathway (module M00096, partly present)]
(1) D-Glyceraldehyde 3-phosphate + Pyruvate <=> 1-Deoxy-D-xylulose 5-phosphate. Pyruvate + D-Glyceraldehyde 3-phosphate <=> 1-Deoxy-D-xylulose 5-phosphate + CO2 (R05636, EC 2.2.1.7). Catalysed by 1-deoxy-D-xylulose-5-phosphate synthase: WC39_03180.
(2) 1-Deoxy-D-xylulose 5-phosphate <=> 2-C-Methyl-D-erythritol 4-phosphate. 2-C-Methyl-D-erythritol 4-phosphate + NADP+ <=> 1-Deoxy-D-xylulose 5-phosphate + NADPH + H+ (R05688, EC 1.1.1.267). Catalysed by 1-deoxy-D-xylulose-5-phosphate reductoisomerase: WC39_09410.
(3) 2-C-Methyl-D-erythritol 4-phosphate <=> 4-(Cytidine 5'-diphospho)-2-C-methyl-D-erythritol. 2-C-Methyl-D-erythritol 4-phosphate + CTP <=> 4-(Cytidine 5'-diphospho)-2-C-methyl-D-erythritol + Diphosphate (R05633, EC 2.7.7.60). Catalysed by 2-C-methyl-D-erythritol 4-phosphate cytidylyltransferase: WC39_08660.
(4) 4-(Cytidine 5'-diphospho)-2-C-methyl-D-erythritol <=> 2-Phospho-4-(cytidine 5'-diphospho)-2-C-methyl-D-erythritol. 4-(Cytidine 5'-diphospho)-2-C-methyl-D-erythritol + ATP <=> 2-Phospho-4-(cytidine 5'-diphospho)-2-C-methyl-D-erythritol + ADP (R05634, EC 2.7.1.148). Catalysed by 4-diphosphocytidyl-2-C-methyl-D-erythritol kinase: WC39_07860.
(5) 2-Phospho-4-(cytidine 5'-diphospho)-2-C-methyl-D-erythritol <=> 2-C-Methyl-D-erythritol 2,4-cyclodiphosphate. 2-Phospho-4-(cytidine 5'-diphospho)-2-C-methyl-D-erythritol <=> 2-C-Methyl-D-erythritol 2,4-cyclodiphosphate + CMP (R05637, EC 4.6.1.12). Catalysed by 2-C-methyl-D-erythritol 2,4-cyclodiphosphate synthase: ispF (WC39_08655).
(6) 2-C-Methyl-D-erythritol 2,4-cyclodiphosphate <=> 1-Hydroxy-2-methyl-2-butenyl 4-diphosphate. 2-C-Methyl-D-erythritol 2,4-cyclodiphosphate + 2 Reduced ferredoxin <=> 1-Hydroxy-2-methyl-2-butenyl 4-diphosphate + H2O + 2 Oxidized ferredoxin (R08689, EC 1.17.7.1). Catalysed by (E)-4-hydroxy-3-methylbut-2-enyl-diphosphate synthase: WC39_02915. Alternatively: 1-Hydroxy-2-methyl-2-butenyl 4-diphosphate + H2O + Oxidized flavodoxin <=> 2-C-Methyl-D-erythritol 2,4-cyclodiphosphate + Reduced flavodoxin (R10859, EC 1.17.7.3). Catalysed by (E)-4-hydroxy-3-methylbut-2-enyl-diphosphate synthase: WC39_02915.
(7) 1-Hydroxy-2-methyl-2-butenyl 4-diphosphate <=> Isopentenyl diphosphate. 1-Hydroxy-2-methyl-2-butenyl 4-diphosphate + 2 Reduced ferredoxin + 2 H+ <=> Isopentenyl diphosphate + 2 Oxidized ferredoxin + H2O (R05884, EC 1.17.7.4). Catalysed by 4-hydroxy-3-methylbut-2-en-1-yl diphosphate reductase: ispH (WC39_13145).
(8) Isopentenyl diphosphate <=> Dimethylallyl diphosphate. Reaction R01123. No gene is listed for this step.

[Lysine biosynthesis, DAP aminotransferase pathway, aspartate => lysine (module M00527, partly present)]
(1) L-Aspartate <=> 4-Phospho-L-aspartate. Reaction R00480 (WC39_06765, thrA), as in step 1 of module M00018.
(2) 4-Phospho-L-aspartate <=> L-Aspartate 4-semialdehyde. Reaction R02291 (WC39_08560), as in step 2 of module M00018.
(3) L-Aspartate 4-semialdehyde <=> (2S,4S)-4-Hydroxy-2,3,4,5-tetrahydrodipicolinate. L-Aspartate 4-semialdehyde + Pyruvate <=> (2S,4S)-4-Hydroxy-2,3,4,5-tetrahydrodipicolinate + H2O (R10147, EC 4.3.3.7). Catalysed by 4-hydroxy-tetrahydrodipicolinate synthase: WC39_09805.
(4) (2S,4S)-4-Hydroxy-2,3,4,5-tetrahydrodipicolinate <=> 2,3,4,5-Tetrahydrodipicolinate. 2,3,4,5-Tetrahydrodipicolinate + NAD+ + H2O <=> (2S,4S)-4-Hydroxy-2,3,4,5-tetrahydrodipicolinate + NADH + H+ (R04198, EC 1.17.1.8). Catalysed by 4-hydroxy-tetrahydrodipicolinate reductase: WC39_07050. Alternatively: 2,3,4,5-Tetrahydrodipicolinate + NADP+ + H2O <=> (2S,4S)-4-Hydroxy-2,3,4,5-tetrahydrodipicolinate + NADPH + H+ (R04199, EC 1.17.1.8). Catalysed by 4-hydroxy-tetrahydrodipicolinate reductase: WC39_07050.
(5) 2,3,4,5-Tetrahydrodipicolinate <=> LL-2,6-Diaminoheptanedioate. Reaction R07613. No gene is listed for this step.
(6) LL-2,6-Diaminoheptanedioate <=> meso-2,6-Diaminoheptanedioate (R02735, EC 5.1.1.7). Catalysed by diaminopimelate epimerase: dapF (WC39_13425).
(7) meso-2,6-Diaminoheptanedioate <=> L-Lysine. meso-2,6-Diaminoheptanedioate <=> L-Lysine + CO2 (R00451, EC 4.1.1.20). Catalysed by diaminopimelate decarboxylase: WC39_00805.

[Ornithine-ammonia cycle (module M00978, partly present)]
(1) Ammonia <=> L-Glutamine. ATP + L-Glutamate + Ammonia <=> ADP + Orthophosphate + L-Glutamine (R00253, EC 6.3.1.2). Catalysed by glutamine synthetase: glnA (WC39_01275).
(2) L-Glutamine <=> Carbamoyl phosphate. 2 ATP + L-Glutamine + HCO3- + H2O <=> 2 ADP + Orthophosphate + L-Glutamate + Carbamoyl phosphate (R00575, EC 6.3.5.5). Catalysed by carbamoyl-phosphate synthase large subunit: carB (WC39_00170); carbamoyl-phosphate synthase small subunit: WC39_00165.
(3) Carbamoyl phosphate <=> L-Citrulline. Carbamoyl phosphate + L-Ornithine <=> Orthophosphate + L-Citrulline (R01398, EC 2.1.3.3). Catalysed by ornithine carbamoyltransferase: WC39_01900.
(4) L-Citrulline <=> N-(L-Arginino)succinate. ATP + L-Citrulline + L-Aspartate <=> AMP + Diphosphate + N-(L-Arginino)succinate (R01954, EC 6.3.4.5). Catalysed by argininosuccinate synthase: WC39_08375.
(5) N-(L-Arginino)succinate <=> L-Arginine. N-(L-Arginino)succinate <=> Fumarate + L-Arginine (R01086, EC 4.3.2.1). Catalysed by argininosuccinate lyase: WC39_02905.
(6) L-Arginine <=> CO2 + Ammonia. Reaction R13308. No gene is listed for this step.

[Glyoxylate cycle (module M00012, partly present)]
(1) Acetyl-CoA + Oxaloacetate <=> Citrate. Citrate + CoA <=> Acetyl-CoA + H2O + Oxaloacetate (R00351, EC 2.3.3.1). Catalysed by citrate synthase: gltA (WC39_07005).
(2) Citrate <=> cis-Aconitate. Citrate <=> cis-Aconitate + H2O (R01325, EC 4.2.1.3). Catalysed by aconitate hydratase 2 / 2-methylisocitrate dehydratase: WC39_07015.
(3) cis-Aconitate <=> Isocitrate. Isocitrate <=> cis-Aconitate + H2O (R01900, EC 4.2.1.3). Catalysed by aconitate hydratase 2 / 2-methylisocitrate dehydratase: WC39_07015.
(4) Isocitrate <=> Glyoxylate. Reaction R00479. No gene is listed for this step.
(5) Acetyl-CoA + Glyoxylate => (S)-Malate. Reaction R00472 or R00473 then R10612. No gene is listed for this step.
(6) (S)-Malate <=> Oxaloacetate. (S)-Malate + NAD+ <=> Oxaloacetate + NADH + H+ (R00342, EC 1.1.1.37). Catalysed by malate dehydrogenase: WC39_03015.

[Phenylalanine biosynthesis, chorismate => phenylpyruvate => phenylalanine (module M00024, partly present)]
(1) Chorismate <=> Prephenate (R01715, EC 5.4.99.5). Catalysed by chorismate mutase / prephenate dehydratase: pheA (WC39_10645); chorismate mutase / prephenate dehydrogenase: WC39_03645.
(2) Prephenate <=> Phenylpyruvate. Prephenate <=> Phenylpyruvate + H2O + CO2 (R01373, EC 4.2.1.51). Catalysed by chorismate mutase / prephenate dehydratase: pheA.
(3) Phenylpyruvate <=> L-Phenylalanine. L-Phenylalanine + 2-Oxoglutarate <=> Phenylpyruvate + L-Glutamate (R00694, EC 2.6.1.1, 2.6.1.9). Catalysed by aspartate aminotransferase: WC39_06930; histidinol-phosphate aminotransferase: WC39_02305, WC39_07785.

[Trehalose biosynthesis, D-glucose-1P => trehalose (module M00565, partly present)]
(1) D-Glucose 1-phosphate <=> ADP-glucose. ATP + D-Glucose 1-phosphate <=> Diphosphate + ADP-glucose (R00948, EC 2.7.7.27). Catalysed by glucose-1-phosphate adenylyltransferase: glgC (WC39_08600).
(2) ADP-glucose <=> Amylose. ADP-glucose + Amylose <=> ADP + Amylose (R02421, EC 2.4.1.21). Catalysed by starch synthase: glgA (WC39_08595).
(3) Amylose <=> Starch (R02110, EC 2.4.1.18). Catalysed by 1,4-alpha-glucan branching enzyme: WC39_08610.
(4) Starch <=> Maltodextrin. Reaction R11261. No gene is listed for this step.
(5) Maltodextrin <=> 1-alpha-D-[(1->4)-alpha-D-Glucosyl](n-1)-alpha-D-glucopyranoside. Reaction R01824. No gene is listed for this step.
(6) 1-alpha-D-[(1->4)-alpha-D-Glucosyl](n-1)-alpha-D-glucopyranoside <=> alpha,alpha-Trehalose. Reaction R11256. No gene is listed for this step.

[C10-C20 isoprenoid biosynthesis, bacteria (module M00364, partly present)]
(1) Dimethylallyl diphosphate + Isopentenyl diphosphate <=> Geranyl diphosphate. Dimethylallyl diphosphate + Isopentenyl diphosphate <=> Diphosphate + Geranyl diphosphate (R01658, EC 2.5.1.1). Catalysed by farnesyl diphosphate synthase: WC39_08425.
(2) Geranyl diphosphate + Isopentenyl diphosphate <=> trans,trans-Farnesyl diphosphate. Geranyl diphosphate + Isopentenyl diphosphate <=> Diphosphate + trans,trans-Farnesyl diphosphate (R02003, EC 2.5.1.10). Catalysed by farnesyl diphosphate synthase: WC39_08425.
(3) trans,trans-Farnesyl diphosphate + Isopentenyl diphosphate <=> Geranylgeranyl diphosphate. Reaction R02061. No gene is listed for this step.

[Further reactions]
* trans-Anhydromevalonate 5-phosphate <=> Isopentenyl phosphate. trans-Anhydromevalonate 5-phosphate <=> Isopentenyl phosphate + CO2 (R12895, EC 4.1.1.126). Catalysed by flavin prenyltransferase: WC39_07585.
* (5S,6S)-6-Amino-5-hydroxycyclohexa-1,3-diene-1-carboxylate <=> (1R,6S)-6-Amino-5-oxocyclohex-2-ene-1-carboxylate (R09707, EC 5.3.3.17). Catalysed by trans-2,3-dihydro-3-hydroxyanthranilate isomerase: WC39_01895.
* 2-Phosphoglycolate <=> Glycolate. 2-Phosphoglycolate + H2O <=> Glycolate + Orthophosphate (R01334, EC 3.1.3.18). Catalysed by phosphoglycolate phosphatase: WC39_01585.
* Hydrogen peroxide <=> Oxygen. 2 Hydrogen peroxide <=> Oxygen + 2 H2O (R00009, EC 1.11.1.6). Catalysed by catalase: WC39_01735.
* Glycine <=> L-Serine. 5,10-Methylenetetrahydrofolate + Glycine + H2O <=> Tetrahydrofolate + L-Serine (R00945, EC 2.1.2.1). Catalysed by glycine hydroxymethyltransferase: glyA (WC39_03215).
* Hydroxypyruvate <=> D-Glycerate. D-Glycerate + NAD+ <=> Hydroxypyruvate + NADH + H+ (R01388, EC 1.1.1.29). Catalysed by glycerate dehydrogenase: WC39_03130.
* Glycine <=> Ammonia. Glycine + Tetrahydrofolate + NAD+ <=> 5,10-Methylenetetrahydrofolate + Ammonia + CO2 + NADH + H+ (R01221, EC 1.4.1.27). Catalysed by dihydrolipoyl dehydrogenase: WC39_07835.
* D-Mannose 6-phosphate <=> D-Mannose 1-phosphate (R01818, EC 5.4.2.8). Catalysed by phosphomannomutase: WC39_00375.
* Uroporphyrinogen III <=> Precorrin 2. 2 S-Adenosyl-L-methionine + Uroporphyrinogen III <=> 2 S-Adenosyl-L-homocysteine + Precorrin 2 (R03194, EC 2.1.1.107). Catalysed by uroporphyrin-III C-methyltransferase: WC39_04265.
* Anthraniloyl-CoA <=> 2-Methylquinolin-4-ol. Anthraniloyl-CoA + 2 Malonyl-CoA <=> 2-Methylquinolin-4-ol + 3 CO2 + 3 CoA (R12049, EC 2.3.1.-). Catalysed by acyl carrier protein: WC39_02030.
